Glutamate metabolism in Enterobacter hormaechei subsp steigerwaltii DSM 16691
Subsystem of EMBL GEMs Enterobacter hormaechei subsp steigerwaltii DSM 16691, a genome-scale metabolic model of Enterobacter hormaechei subsp steigerwaltii DSM 16691. It holds 5 reactions and 6 genes.
The model file names no subsystems; reactions are grouped by the subsystem or pathway that their identifiers have in BiGG, VMH, KEGG or MetaCyc, so a group may be only a fragment of its pathway.

- ATP + L-Glutamate + Ammonium → ADP + L-Glutamine + H+ + Phosphate in the cytosol. Glutamine synthetase (EC 6.3.1.2), encoded by glnA [WP_003861925_1].
- L-Glutamine + H2O → L-Glutamate + Ammonium in the cytosol. Glutaminase (EC 6.3.5.5), encoded by WP_003857165.1 or WP_017693261.1.
- L-Glutamate + H2O + NAD+ → 2-Oxoglutarate + H+ + NADH + Ammonium in the cytosol. Glutamate dehydrogenase  NAD (EC 1.4.1.4), encoded by WP_017384680.1.
- L-Glutamate + H2O + NADP+ ⇌ 2-Oxoglutarate + H+ + NADPH + Ammonium in the cytosol. Glutamate dehydrogenase (NADP) (EC 1.4.1.4), encoded by WP_017384680.1.
- 2-Oxoglutarate + L-Glutamine + H+ + NADPH → 2 L-Glutamate + NADP+ in the cytosol. Glutamate synthase (NADPH) (EC 1.4.1.13), encoded by WP_017382721.1 and WP_017382722.1.